Metabolic pathways - Cordyceps militaris (part 7 of 10)
KEGG pathway cmt01100
Organism: Cordyceps militaris (Eukaryotes > Fungi > Ascomycetes > Sordariomycetes)
Genes are placed on KEGG's reference pathway by orthology. The organism may not use every step.

## Further reactions
Acetaldehyde <=> Acetate. Acetaldehyde + NAD+ + H2O <=> Acetate + NADH + H+ (R00710, EC 1.2.1.3). Catalysed by aldehyde dehydrogenase (NAD+): CCM_05126, CCM_08195, CCM_08475.
Pyruvate <=> (R)-Lactate. (R)-Lactate + 2 Ferricytochrome c <=> Pyruvate + 2 Ferrocytochrome c + 2 H+ (R00197, EC 1.1.2.4). Catalysed by D-lactate dehydrogenase (cytochrome): CCM_00068, CCM_03261.
Pyruvate <=> Acetyl-CoA. Pyruvate + CoA + NAD+ <=> Acetyl-CoA + CO2 + NADH + H+ (R00209, EC 1.2.1.104). Catalysed by pyruvate dehydrogenase E1 component subunit alpha: CCM_01079; pyruvate dehydrogenase E1 component subunit beta: CCM_08657; dihydrolipoyl dehydrogenase: CCM_01222; pyruvate dehydrogenase E2 component (dihydrolipoyllysine-residue acetyltransferase): CCM_05680.
Pyruvate <=> (S)-Lactate. (S)-Lactate + NAD+ <=> Pyruvate + NADH + H+ (R00703, EC 1.1.1.27). Catalysed by L-lactate dehydrogenase: CCM_08025.
Pyruvate <=> L-Cysteine. L-Cysteine + H2O <=> Hydrogen sulfide + Pyruvate + Ammonia (R00782, EC 4.4.1.1, 4.4.1.13). Catalysed by cystathionine gamma-lyase: CCM_07010; cysteine-S-conjugate beta-lyase: CCM_02946.
L-Cystine <=> Thiocysteine. L-Cystine + H2O <=> Pyruvate + Ammonia + Thiocysteine (R02408, EC 4.4.1.1, 4.4.1.13). Catalysed by cystathionine gamma-lyase: CCM_07010; cysteine-S-conjugate beta-lyase: CCM_02946.
L-Cysteate <=> 3-Sulfopyruvate. L-Cysteate + 2-Oxoglutarate <=> 3-Sulfopyruvate + L-Glutamate (R02433, EC 2.6.1.1). Catalysed by aspartate aminotransferase, cytoplasmic: CCM_05388; aspartate aminotransferase, mitochondrial: CCM_07489.
Pyruvate <=> Mercaptopyruvate. Mercaptopyruvate + Thioredoxin <=> Hydrogen sulfide + Pyruvate + Thioredoxin disulfide (R03105, EC 2.8.1.2). Catalysed by thiosulfate/3-mercaptopyruvate sulfurtransferase: CCM_04151, CCM_05523.
3-Sulfinylpyruvate <=> 3-Sulfino-L-alanine. 3-Sulfino-L-alanine + 2-Oxoglutarate <=> 3-Sulfinylpyruvate + L-Glutamate (R02619, EC 2.6.1.1). Catalysed by aspartate aminotransferase, cytoplasmic: CCM_05388; aspartate aminotransferase, mitochondrial: CCM_07489.
3-Sulfino-L-alanine <=> L-Cysteine. L-Cysteine + Oxygen <=> 3-Sulfino-L-alanine (R00893, EC 1.13.11.20). Catalysed by cysteine dioxygenase: CCM_04268.
L-Cysteine + [Enzyme]-cysteine <=> [Enzyme]-S-sulfanylcysteine. [Enzyme]-cysteine + L-Cysteine <=> [Enzyme]-S-sulfanylcysteine + L-Alanine (R07460, EC 2.8.1.7). Catalysed by cysteine desulfurase: CCM_08125.
3-Sulfino-L-alanine <=> Hypotaurine. 3-Sulfino-L-alanine <=> Hypotaurine + CO2 (R02466, EC 4.1.1.15). Catalysed by glutamate decarboxylase: CCM_06124, CCM_08740, CCM_08965.
Taurine <=> L-Cysteate. L-Cysteate <=> Taurine + CO2 (R01682, EC 4.1.1.15). Catalysed by glutamate decarboxylase: CCM_06124, CCM_08740, CCM_08965.
Hypotaurine <=> Taurine. Hypotaurine + NADPH + H+ + Oxygen <=> Taurine + NADP+ + H2O (R12959, EC 1.8.1.-). Catalysed by dimethylaniline monooxygenase (N-oxide forming) / hypotaurine monooxygenase: CCM_05972, CCM_06484.
Pyruvate <=> (R)-Lactate. Pyruvate + (R)-2-Hydroxyglutarate <=> (R)-Lactate + 2-Oxoglutarate (R11593, EC 1.1.99.40). Catalysed by (R)-2-hydroxyglutarate---pyruvate transhydrogenase: CCM_01480.
Mercaptopyruvate <=> L-Cysteine. L-Cysteine + 2-Oxoglutarate <=> Mercaptopyruvate + Glutamate (R00896, EC 2.6.1.1). Catalysed by aspartate aminotransferase, cytoplasmic: CCM_05388; aspartate aminotransferase, mitochondrial: CCM_07489.
Phosphoenolpyruvate <=> Pyruvate. Nucleoside triphosphate + Pyruvate <=> NDP + Phosphoenolpyruvate (R02320, EC 2.7.1.40). Catalysed by pyruvate kinase: CCM_06062.
Oxaloacetate <=> L-Aspartate. L-Aspartate + H2O + Oxygen <=> Oxaloacetate + Ammonia + Hydrogen peroxide (R00357, EC 1.4.3.2). Catalysed by L-amino-acid oxidase: CCM_00373.
Glyoxylate <=> Glycolate. Glycolate + NAD+ <=> Glyoxylate + NADH + H+ (R00717, EC 1.1.1.26). Catalysed by glyoxylate reductase: CCM_07243.
2-Oxoglutarate <=> Succinyl-CoA. 2-Oxoglutarate + CoA + NAD+ <=> Succinyl-CoA + CO2 + NADH + H+ (R08549, EC 1.2.1.105). Catalysed by 2-oxoglutarate dehydrogenase E1 component: CCM_07430; dihydrolipoyl dehydrogenase: CCM_01222; 2-oxoglutarate dehydrogenase E2 component (dihydrolipoamide succinyltransferase): CCM_01205.
trans,trans-Farnesyl diphosphate <=> Squalene. 2 trans,trans-Farnesyl diphosphate + NADPH + H+ <=> Squalene + 2 Diphosphate + NADP+ (R06223, EC 2.5.1.21). Catalysed by farnesyl-diphosphate farnesyltransferase: CCM_07634.
Lanosterol <=> 4,4-Dimethyl-5alpha-cholesta-8,14,24-trien-3beta-ol. Lanosterol + 6 Reduced ferredoxin + 6 H+ + 3 Oxygen <=> 4,4-Dimethyl-5alpha-cholesta-8,14,24-trien-3beta-ol + Formate + 6 Oxidized ferredoxin + 4 H2O (R12323, EC 1.14.15.36). Catalysed by sterol 14alpha-demethylase: CCM_03617, CCM_05535.
Zymosterol <=> 5alpha-Cholesta-7,24-dien-3beta-ol (R04804, EC 5.3.3.5). Catalysed by cholestenol Delta-isomerase: CCM_07516, CCM_07586, CCM_08895.
Desmosterol <=> Cholesterol. Cholesterol + NADP+ <=> Desmosterol + H+ + NADPH (R01457, EC 1.3.1.72). Catalysed by Delta24-sterol reductase: CCM_05983.
7-Dehydrodesmosterol <=> 7-Dehydrocholesterol. 7-Dehydrodesmosterol + NADPH + H+ <=> 7-Dehydrocholesterol + NADP+ (R07507, EC 1.3.1.72). Catalysed by Delta24-sterol reductase: CCM_05983.
Succinate semialdehyde <=> 2,4-Dihydroxyhept-2-enedioate. Succinate semialdehyde + Pyruvate <=> 2,4-Dihydroxyhept-2-enedioate (R01647, EC 4.1.2.52). Catalysed by 4-hydroxy-2-oxoheptanedioate aldolase: CCM_01804.
Lathosterol <=> 5alpha-Cholesta-7,24-dien-3beta-ol. Lathosterol + NADP+ <=> 5alpha-Cholesta-7,24-dien-3beta-ol + NADPH + H+ (R05703, EC 1.3.1.72). Catalysed by Delta24-sterol reductase: CCM_05983.
2-Methylpropanoyl-CoA <=> 2-Methylprop-2-enoyl-CoA. 2-Methylpropanoyl-CoA + Acceptor <=> 2-Methylprop-2-enoyl-CoA + Reduced acceptor (R02661, EC 1.3.8.5, 1.3.8.7). Catalysed by acyl-CoA dehydrogenase: CCM_05293, CCM_07749; short-chain 2-methylacyl-CoA dehydrogenase: CCM_00006.
2-Methylprop-2-enoyl-CoA <=> (S)-3-Hydroxyisobutyryl-CoA. 2-Methylprop-2-enoyl-CoA + H2O <=> (S)-3-Hydroxyisobutyryl-CoA (R04224, EC 4.2.1.17). Catalysed by enoyl-CoA hydratase: CCM_01474, CCM_01647.
(S)-3-Hydroxyisobutyryl-CoA <=> (S)-3-Hydroxyisobutyrate. (S)-3-Hydroxyisobutyryl-CoA + H2O <=> CoA + (S)-3-Hydroxyisobutyrate (R05064, EC 3.1.2.4). Catalysed by 3-hydroxyisobutyryl-CoA hydrolase: CCM_03210.
(S)-3-Hydroxyisobutyrate <=> (S)-Methylmalonate semialdehyde. (S)-3-Hydroxyisobutyrate + NAD+ <=> (S)-Methylmalonate semialdehyde + NADH + H+ (R05066, EC 1.1.1.31). Catalysed by 3-hydroxyisobutyrate/3-hydroxypropionate dehydrogenase: CCM_00032.
(S)-Methylmalonate semialdehyde <=> Propanoyl-CoA. (S)-Methylmalonate semialdehyde + CoA + NAD+ <=> Propanoyl-CoA + CO2 + NADH + H+ (R00935, EC 1.2.1.27). Catalysed by malonate-semialdehyde dehydrogenase (acetylating) / methylmalonate-semialdehyde dehydrogenase: CCM_06293.
(S)-Methylmalonate semialdehyde <=> Methylmalonate. (S)-Methylmalonate semialdehyde + NAD+ + H2O <=> Methylmalonate + NADH + H+ (R03869, EC 1.2.1.3). Catalysed by aldehyde dehydrogenase (NAD+): CCM_05126, CCM_08195, CCM_08475.
(S)-Methylmalonate semialdehyde <=> L-3-Aminoisobutanoate. L-3-Aminoisobutanoate + 2-Oxoglutarate <=> (S)-Methylmalonate semialdehyde + L-Glutamate (R04188, EC 2.6.1.22). Catalysed by 4-aminobutyrate aminotransferase / (S)-3-amino-2-methylpropionate transaminase: CCM_03453, CCM_06829, CCM_07295.
2-Methylpropanoyl-CoA <=> [Dihydrolipoyllysine-residue (2-methylpropanoyl)transferase] S-(2-methylpropanoyl)dihydrolipoyllysine. 2-Methylpropanoyl-CoA + Enzyme N6-(dihydrolipoyl)lysine <=> CoA + [Dihydrolipoyllysine-residue (2-methylpropanoyl)transferase] S-(2-methylpropanoyl)dihydrolipoyllysine (R02662, EC 2.3.1.168). Catalysed by 2-oxoisovalerate dehydrogenase E2 component (dihydrolipoyl transacylase): CCM_05896.
(9Z,12Z,15Z)-Octadecatrienoic acid <=> Phosphatidylcholine. Phosphatidylcholine + H2O <=> 1-Acyl-sn-glycero-3-phosphocholine + (9Z,12Z,15Z)-Octadecatrienoic acid (R07859, EC 3.1.1.4). Catalysed by TAG lipase / steryl ester hydrolase / phospholipase A2 / LPA acyltransferase: CCM_08202; cytosolic phospholipase A2: CCM_02980.
Phosphatidylcholine <=> Phosphatidate. Phosphatidylcholine + H2O <=> Phosphatidate + Choline (R01310, EC 3.1.4.4). Catalysed by phospholipase D1/2: CCM_00524, CCM_02988, CCM_04322.
Phenylpyruvate <=> 2-Hydroxyphenylacetate. Phenylpyruvate + Oxygen <=> 2-Hydroxyphenylacetate + CO2 (R01372, EC 1.13.11.27). Catalysed by 4-hydroxyphenylpyruvate dioxygenase: CCM_00270.
L-Phenylalanine <=> Phenylpyruvate. L-Phenylalanine + H2O + Oxygen <=> Phenylpyruvate + Ammonia + Hydrogen peroxide (R00689, EC 1.4.3.2). Catalysed by L-amino-acid oxidase: CCM_00373.
2-Phenylacetamide <=> Phenylacetic acid. 2-Phenylacetamide + H2O <=> Phenylacetic acid + Ammonia (R02540, EC 3.5.1.4). Catalysed by amidase: CCM_00480, CCM_01319, CCM_01432, CCM_01700, CCM_01973, CCM_02581, CCM_02618, CCM_03629, CCM_06767, CCM_07350, CCM_08353, CCM_08921, CCM_09375, CCM_09530.
2,5-Dihydroxybenzoate <=> Maleylpyruvate. 2,5-Dihydroxybenzoate + Oxygen <=> Maleylpyruvate (R02656, EC 1.13.11.4). Catalysed by gentisate 1,2-dioxygenase: CCM_00823.
3-Fumarylpyruvate <=> Fumarate + Pyruvate. 3-Fumarylpyruvate + H2O <=> Fumarate + Pyruvate (R01085, EC 3.7.1.5). Catalysed by acylpyruvate hydrolase: CCM_02220.
Phenylacetic acid <=> 2-Hydroxyphenylacetate. Phenylacetic acid + [Reduced NADPH---hemoprotein reductase] + Oxygen <=> 2-Hydroxyphenylacetate + [Oxidized NADPH---hemoprotein reductase] + H2O (R05487, EC 1.14.14.54). Catalysed by phenylacetate 2-hydroxylase: CCM_02553.
L-Phenylalanine <=> 2-Phenylacetamide. L-Phenylalanine + Oxygen <=> 2-Phenylacetamide + CO2 (R00698, EC 1.11.1.21). Catalysed by catalase-peroxidase: CCM_01912, CCM_09023.
L-Phenylalanine <=> Phenethylamine. L-Phenylalanine <=> Phenethylamine + CO2 (R00699, EC 4.1.1.28). Catalysed by aromatic-L-amino-acid/L-tryptophan decarboxylase: CCM_04742.
L-Tyrosine + 3,4-Dihydroxy-L-phenylalanine <=> Dopaquinone. 3,4-Dihydroxy-L-phenylalanine + L-Tyrosine + Oxygen <=> Dopaquinone + 3,4-Dihydroxy-L-phenylalanine + H2O (R02078, EC 1.14.18.1). Catalysed by tyrosinase: CCM_02058, CCM_07390, CCM_08750, CCM_09562.
Mandelonitrile <=> Prunasin. Prunasin + H2O <=> Mandelonitrile + D-Glucose (R02558, EC 3.2.1.21). Catalysed by beta-glucosidase: CCM_00556, CCM_00791, CCM_02750, CCM_04729, CCM_05167, CCM_06730, CCM_07910.
Prunasin <=> Amygdalin. Prunasin + D-Glucose <=> Amygdalin + H2O (R02985, EC 3.2.1.21). Catalysed by beta-glucosidase: CCM_00556, CCM_00791, CCM_02750, CCM_04729, CCM_05167, CCM_06730, CCM_07910.
Caffeate <=> Caffeoyl-CoA. ATP + Caffeate + CoA <=> AMP + Diphosphate + Caffeoyl-CoA (R01943, EC 6.2.1.12). Catalysed by 4-coumarate--CoA ligase: CCM_06033, CCM_08214.
Quercetin <=> Isoquercitrin. Isoquercitrin + H2O <=> Quercetin + beta-D-Glucose (R13065, EC 3.2.1.21). Catalysed by beta-glucosidase: CCM_00556, CCM_00791, CCM_02750, CCM_04729, CCM_05167, CCM_06730, CCM_07910.
Ferulate <=> Feruloyl-CoA. ATP + Ferulate + CoA <=> AMP + Diphosphate + Feruloyl-CoA (R02194, EC 6.2.1.12). Catalysed by 4-coumarate--CoA ligase: CCM_06033, CCM_08214.
Sinapate <=> Sinapoyl-CoA. ATP + Sinapate + CoA <=> AMP + Diphosphate + Sinapoyl-CoA (R02221, EC 6.2.1.12). Catalysed by 4-coumarate--CoA ligase: CCM_06033, CCM_08214.
5-Hydroxyferulic acid <=> 5-Hydroxyferuloyl-CoA. 5-Hydroxyferulic acid + CoA + ATP <=> 5-Hydroxyferuloyl-CoA + AMP + Diphosphate (R06583, EC 6.2.1.12). Catalysed by 4-coumarate--CoA ligase: CCM_06033, CCM_08214.
4-Coumaryl alcohol <=> p-Hydroxyphenyl lignin (R04007, EC 1.11.1.21). Catalysed by catalase-peroxidase: CCM_01912, CCM_09023.
Coniferyl alcohol <=> Guaiacyl lignin (R02596, EC 1.11.1.21). Catalysed by catalase-peroxidase: CCM_01912, CCM_09023.
Sinapyl alcohol <=> Syringyl lignin (R03919, EC 1.11.1.21). Catalysed by catalase-peroxidase: CCM_01912, CCM_09023.
D-Ribulose 5-phosphate <=> D-Ribulose. ATP + D-Ribulose <=> ADP + D-Ribulose 5-phosphate (R01526, EC 2.7.1.47). Catalysed by D-ribulokinase: CCM_00854.
GMP <=> GDP. GDP + H2O <=> GMP + Orthophosphate (R00328, EC 3.6.1.5). Catalysed by Golgi apyrase: CCM_00441.
GDP <=> GTP. GTP + H2O <=> GDP + Orthophosphate (R00335, EC 3.6.1.5). Catalysed by Golgi apyrase: CCM_00441.
Guanosine 3'-diphosphate 5'-triphosphate <=> Guanosine 3',5'-bis(diphosphate). Guanosine 3'-diphosphate 5'-triphosphate + H2O <=> Guanosine 3',5'-bis(diphosphate) + Orthophosphate (R03409, EC 3.6.1.11). Catalysed by exopolyphosphatase: CCM_08801.
GDP <=> GTP. GTP + Pyruvate <=> GDP + Phosphoenolpyruvate (R00430, EC 2.7.1.40). Catalysed by pyruvate kinase: CCM_06062.
GTP <=> 3',5'-Cyclic GMP. GTP <=> 3',5'-Cyclic GMP + Diphosphate (R00434, EC 4.6.1.1). Catalysed by adenylate cyclase: CCM_06928.
1,7-Dimethylxanthine <=> 1,7-Dimethyluric acid. 1,7-Dimethylxanthine + Oxygen + H2O <=> 1,7-Dimethyluric acid + Hydrogen peroxide (R07977, EC 1.17.3.2). Catalysed by xanthine dehydrogenase/oxidase: CCM_08980.
dGTP <=> dGMP. dGTP + H2O <=> dGMP + Diphosphate (R01855, EC 3.6.1.-). Catalysed by XTP/dITP diphosphohydrolase: CCM_03944.
Deoxyguanosine <=> dGMP. dGMP + H2O <=> Deoxyguanosine + Orthophosphate (R01968, EC 3.1.3.89). Catalysed by 5'-deoxynucleotidase: CCM_09313.
Dihydrofolate <=> Folate. Dihydrofolate + NAD+ <=> Folate + NADH + H+ (R02235, EC 1.5.1.3). Catalysed by dihydrofolate reductase: CCM_01813.
Folate <=> Tetrahydrofolate. Tetrahydrofolate + 2 NAD+ <=> Folate + 2 NADH + 2 H+ (R00937, EC 1.5.1.3). Catalysed by dihydrofolate reductase: CCM_01813.
Tetrahydrofolate <=> 10-Formyltetrahydrofolate. 10-Formyltetrahydrofolate + H2O <=> Formate + Tetrahydrofolate (R00944, EC 3.5.1.10). Catalysed by formyltetrahydrofolate deformylase: CCM_09394.
5,10-Methylenetetrahydrofolate <=> 5-Methyltetrahydrofolate. 5-Methyltetrahydrofolate + NADP+ <=> 5,10-Methylenetetrahydrofolate + NADPH + H+ (R01224, EC 1.5.1.53). Catalysed by methylenetetrahydrofolate reductase (NADPH): CCM_04157, CCM_05621.
Folinic acid <=> 5,10-Methenyltetrahydrofolate. ATP + Folinic acid + H+ <=> ADP + Orthophosphate + 5,10-Methenyltetrahydrofolate (R02301, EC 6.3.3.2). Catalysed by 5-formyltetrahydrofolate cyclo-ligase: CCM_06760.
Tetrahydrofolate <=> 5,10-Methenyltetrahydrofolate. 5'-Phosphoribosylglycinamide + 5,10-Methenyltetrahydrofolate + H2O <=> 5'-Phosphoribosyl-N-formylglycinamide + Tetrahydrofolate (R04326, EC 2.1.2.2). Catalysed by phosphoribosylglycinamide formyltransferase: CCM_09067.
Folate <=> Tetrahydrofolate. Tetrahydrofolate + 2 NADP+ <=> Folate + 2 NADPH + 2 H+ (R00940, EC 1.5.1.3). Catalysed by dihydrofolate reductase: CCM_01813.
Dihydrofolate <=> Folate. Dihydrofolate + NADP+ <=> Folate + NADPH + H+ (R02236, EC 1.5.1.3). Catalysed by dihydrofolate reductase: CCM_01813.
L-Methionine <=> 4-Methylthio-2-oxobutanoic acid. L-Methionine + H2O + Oxygen <=> 4-Methylthio-2-oxobutanoic acid + Ammonia + Hydrogen peroxide (R00648, EC 1.4.3.2). Catalysed by L-amino-acid oxidase: CCM_00373.
Thiosulfate <=> Sulfite. Thiosulfate + Cyanide ion <=> Sulfite + Thiocyanate (R01931, EC 2.8.1.1). Catalysed by thiosulfate/3-mercaptopyruvate sulfurtransferase: CCM_04151, CCM_05523.
Sulfate <=> Adenylyl sulfate. ADP + Sulfate <=> Orthophosphate + Adenylyl sulfate (R00530, EC 2.7.7.5). Catalysed by sulfate adenylyltransferase (ADP) / ATP adenylyltransferase: CCM_02754.
Adenylyl sulfate <=> P1,P4-Bis(5'-adenosyl)tetraphosphate. Adenylyl sulfate + ATP <=> Sulfate + P1,P4-Bis(5'-adenosyl)tetraphosphate (R01618, EC 2.7.7.53). Catalysed by sulfate adenylyltransferase (ADP) / ATP adenylyltransferase: CCM_02754.
ADP <=> AMP. ADP + H2O <=> AMP + Orthophosphate (R00122, EC 3.6.1.5). Catalysed by Golgi apyrase: CCM_00441.
AMP <=> Adenosine. ATP + Adenosine <=> ADP + AMP (R00185, EC 2.7.1.20). Catalysed by adenosine kinase: CCM_02716.
AMP <=> Adenine. AMP + Diphosphate <=> Adenine + 5-Phospho-alpha-D-ribose 1-diphosphate (R00190, EC 2.4.2.7). Catalysed by adenine phosphoribosyltransferase: CCM_00088.
P1,P4-Bis(5'-adenosyl)tetraphosphate <=> ADP. ADP + ATP <=> Orthophosphate + P1,P4-Bis(5'-adenosyl)tetraphosphate (R00126, EC 2.7.7.53). Catalysed by sulfate adenylyltransferase (ADP) / ATP adenylyltransferase: CCM_02754.
ATP <=> 3',5'-Cyclic AMP. ATP <=> 3',5'-Cyclic AMP + Diphosphate (R00089, EC 4.6.1.1). Catalysed by adenylate cyclase: CCM_06928.
dATP <=> dADP. dATP + Pyruvate <=> dADP + Phosphoenolpyruvate (R01138, EC 2.7.1.40). Catalysed by pyruvate kinase: CCM_06062.
dADP <=> dAMP. ATP + dAMP <=> ADP + dADP (R01547, EC 2.7.4.3). Catalysed by adenylate kinase: CCM_07479; adenylate kinase: CCM_03940.
dAMP <=> Deoxyadenosine. dAMP + H2O <=> Deoxyadenosine + Orthophosphate (R02088, EC 3.1.3.89). Catalysed by 5'-deoxynucleotidase: CCM_09313.
Deoxyadenosine <=> Deoxyinosine. Deoxyadenosine + H2O <=> Deoxyinosine + Ammonia (R02556, EC 3.5.4.4). Catalysed by adenosine deaminase CECR1: CCM_02911, CCM_07169.
Sulfite <=> Sulfate. Sulfite + Oxygen + H2O <=> Sulfate + Hydrogen peroxide (R00533, EC 1.8.3.1). Catalysed by sulfite oxidase: CCM_06046.
Hydrogen sulfide <=> S-Sulfanylglutathione. Hydrogen sulfide + Glutathione + Quinone <=> S-Sulfanylglutathione + Hydroquinone (R11929, EC 1.8.5.8). Catalysed by eukaryotic sulfide quinone oxidoreductase: CCM_03171, CCM_04152.
L-Methionine <=> L-Methionine S-oxide. L-Methionine + Thioredoxin disulfide + H2O <=> L-Methionine S-oxide + Thioredoxin (R02025, EC 1.8.4.14). Catalysed by L-methionine (R)-S-oxide reductase: CCM_00916.
1-(5'-Phosphoribosyl)-5-amino-4-imidazolecarboxamide <=> 5-Amino-4-imidazolecarboxyamide. 1-(5'-Phosphoribosyl)-5-amino-4-imidazolecarboxamide + Diphosphate <=> 5-Amino-4-imidazolecarboxyamide + 5-Phospho-alpha-D-ribose 1-diphosphate (R04378, EC 2.4.2.7). Catalysed by adenine phosphoribosyltransferase: CCM_00088.
3-Methyl-2-oxobutanoic acid <=> [Dihydrolipoyllysine-residue (2-methylpropanoyl)transferase] S-(2-methylpropanoyl)dihydrolipoyllysine. 3-Methyl-2-oxobutanoic acid + Enzyme N6-(lipoyl)lysine <=> [Dihydrolipoyllysine-residue (2-methylpropanoyl)transferase] S-(2-methylpropanoyl)dihydrolipoyllysine + CO2 (R01701, EC 1.2.4.4). Catalysed by 2-oxoisovalerate dehydrogenase E1 component subunit alpha: CCM_00361; 2-oxoisovalerate dehydrogenase E1 component subunit beta: CCM_04631.
2-Oxobutanoate <=> 2-(alpha-Hydroxypropyl)thiamine diphosphate. 2-Oxobutanoate + Thiamin diphosphate <=> 2-(alpha-Hydroxypropyl)thiamine diphosphate + CO2 (R10996, EC 1.2.4.4). Catalysed by 2-oxoisovalerate dehydrogenase E1 component subunit alpha: CCM_00361; 2-oxoisovalerate dehydrogenase E1 component subunit beta: CCM_04631.
2-(alpha-Hydroxypropyl)thiamine diphosphate <=> Enzyme N6-(S-propyldihydrolipoyl)lysine. 2-(alpha-Hydroxypropyl)thiamine diphosphate + Enzyme N6-(lipoyl)lysine <=> Enzyme N6-(S-propyldihydrolipoyl)lysine + Thiamin diphosphate (R10997, EC 1.2.4.4). Catalysed by 2-oxoisovalerate dehydrogenase E1 component subunit alpha: CCM_00361; 2-oxoisovalerate dehydrogenase E1 component subunit beta: CCM_04631.
(S)-3-Methyl-2-oxopentanoic acid <=> [Dihydrolipoyllysine-residue (2-methylpropanoyl)transferase] S-(2-methylbutanoyl)dihydrolipoyllysine. (S)-3-Methyl-2-oxopentanoic acid + Enzyme N6-(lipoyl)lysine <=> [Dihydrolipoyllysine-residue (2-methylpropanoyl)transferase] S-(2-methylbutanoyl)dihydrolipoyllysine + CO2 (R04225, EC 1.2.4.4). Catalysed by 2-oxoisovalerate dehydrogenase E1 component subunit alpha: CCM_00361; 2-oxoisovalerate dehydrogenase E1 component subunit beta: CCM_04631.
(S)-2-Methylbutanoyl-CoA <=> [Dihydrolipoyllysine-residue (2-methylpropanoyl)transferase] S-(2-methylbutanoyl)dihydrolipoyllysine. (S)-2-Methylbutanoyl-CoA + Enzyme N6-(dihydrolipoyl)lysine <=> CoA + [Dihydrolipoyllysine-residue (2-methylpropanoyl)transferase] S-(2-methylbutanoyl)dihydrolipoyllysine (R03174, EC 2.3.1.168). Catalysed by 2-oxoisovalerate dehydrogenase E2 component (dihydrolipoyl transacylase): CCM_05896.
D-Fructose <=> D-Fructose 6-phosphate. ATP + D-Fructose <=> ADP + D-Fructose 6-phosphate (R00760, EC 2.7.1.1). Catalysed by hexokinase: CCM_03320, CCM_04625, CCM_06280, CCM_08316.
D-Fructose <=> D-Fructose 1-phosphate. ATP + D-Fructose <=> ADP + D-Fructose 1-phosphate (R00866, EC 2.7.1.3). Catalysed by ketohexokinase: CCM_05591.
D-Fructose 1-phosphate <=> Glycerone phosphate. D-Fructose 1-phosphate <=> Glycerone phosphate + D-Glyceraldehyde (R02568, EC 4.1.2.13). Catalysed by fructose-bisphosphate aldolase, class II: CCM_00743, CCM_06361, CCM_08255.
alpha-D-Glucose <=> beta-D-Glucose (R01602, EC 5.1.3.3). Catalysed by aldose 1-epimerase: CCM_01020, CCM_05186.
beta-D-Glucose <=> beta-D-Glucose 6-phosphate. ATP + beta-D-Glucose <=> ADP + beta-D-Glucose 6-phosphate (R01600, EC 2.7.1.1). Catalysed by hexokinase: CCM_03320, CCM_04625, CCM_06280, CCM_08316.
alpha-D-Glucose <=> Dextrin. Dextrin + H2O <=> D-Glucose + Dextrin (R01791, EC 3.2.1.10, 3.2.1.3). Catalysed by glucoamylase: CCM_08811; oligo-1,6-glucosidase: CCM_08695.
CTP <=> CMP. CTP + H2O <=> CMP + Diphosphate (R00515, EC 3.6.1.-). Catalysed by nucleoside triphosphate pyrophosphatase: CCM_00107.
Cytidine <=> Uridine. Cytidine + H2O <=> Uridine + Ammonia (R01878, EC 3.5.4.5). Catalysed by cytidine deaminase: CCM_02297.
Uridine <=> Uracil. Uridine + H2O <=> Uracil + D-Ribose (R01080, EC 3.2.2.3). Catalysed by uridine nucleosidase: CCM_09682.
Malonate <=> Malonyl-CoA. ATP + Malonate + CoA <=> AMP + Diphosphate + Malonyl-CoA (R12300, EC 6.2.1.76, 6.2.1.-). Catalysed by malonyl-CoA/methylmalonyl-CoA synthetase: CCM_07604, CCM_07930.
Uracil <=> Pseudouridine 5'-phosphate. Uracil + D-Ribose 5-phosphate <=> Pseudouridine 5'-phosphate + H2O (R01055, EC 4.2.1.70). Catalysed by pseudouridylate synthase / pseudouridine kinase: CCM_06297.
CMP <=> Cytidine. ATP + Cytidine <=> ADP + CMP (R00513, EC 2.7.1.48). Catalysed by uridine kinase: CCM_00401.
CMP <=> Cytidine. UTP + Cytidine <=> UDP + CMP (R00516). Catalysed by uridine kinase: CCM_00401.
CMP <=> Cytidine. GTP + Cytidine <=> GDP + CMP (R00517, EC 2.7.1.48). Catalysed by uridine kinase: CCM_00401.
CMP <=> Cytidine. dATP + Cytidine <=> dADP + CMP (R01548). Catalysed by uridine kinase: CCM_00401.
CMP <=> Cytidine. dGTP + Cytidine <=> dGDP + CMP (R02091). Catalysed by uridine kinase: CCM_00401.
CMP <=> Cytidine. dCTP + Cytidine <=> dCDP + CMP (R02371). Catalysed by uridine kinase: CCM_00401.
CMP <=> Cytidine. dUTP + Cytidine <=> dUDP + CMP (R02372). Catalysed by uridine kinase: CCM_00401.
CTP <=> CDP. CTP + H2O <=> CDP + Orthophosphate (R00569, EC 3.6.1.5). Catalysed by Golgi apyrase: CCM_00441.
CDP <=> CMP. ATP + CMP <=> ADP + CDP (R00512, EC 2.7.4.14). Catalysed by UMP-CMP kinase: CCM_01353, CCM_02335.
CDP <=> CMP. CDP + H2O <=> CMP + Orthophosphate (R00514, EC 3.6.1.5). Catalysed by Golgi apyrase: CCM_00441.
UTP <=> UDP. UTP + H2O <=> UDP + Orthophosphate (R00159, EC 3.6.1.5). Catalysed by Golgi apyrase: CCM_00441.
dUDP <=> dUMP. ATP + dUMP <=> ADP + dUDP (R02098, EC 2.7.4.9). Catalysed by dTMP kinase: CCM_09396.
dUMP <=> dCMP. dCMP + H2O <=> dUMP + Ammonia (R01663, EC 3.5.4.12). Catalysed by dCMP deaminase: CCM_00279.
D-Proline <=> 1-Pyrroline-2-carboxylate. D-Proline + Oxygen <=> 1-Pyrroline-2-carboxylate + Hydrogen peroxide (R02894, EC 1.4.3.3). Catalysed by D-amino-acid oxidase: CCM_00020.
Cadaverine <=> 5-Aminopentanal. Cadaverine + H2O + Oxygen <=> 5-Aminopentanal + Ammonia + Hydrogen peroxide (R06740, EC 1.4.3.21). Catalysed by primary-amine oxidase: CCM_02614, CCM_05218, CCM_06912, CCM_08193.
(S)-2,3,4,5-Tetrahydropyridine-2-carboxylate <=> L-Pipecolate. L-Pipecolate + Oxygen <=> (S)-2,3,4,5-Tetrahydropyridine-2-carboxylate + Hydrogen peroxide (R02204, EC 1.5.3.7). Catalysed by sarcosine oxidase / L-pipecolate oxidase: CCM_00374, CCM_04511, CCM_04603, CCM_04974, CCM_05950.
D-Serine <=> Pyruvate. D-Serine <=> Pyruvate + Ammonia (R00221, EC 4.3.1.18). Catalysed by D-serine ammonia-lyase: CCM_05940.
L-Serine <=> Dehydroalanine. L-Serine <=> Dehydroalanine + H2O (R00590, EC 4.3.1.17). Catalysed by L-serine/L-threonine ammonia-lyase: CCM_01396, CCM_04445.
L-Serine <=> L-Cysteine. L-Serine + Hydrogen sulfide <=> L-Cysteine + H2O (R00891, EC 4.2.1.22). Catalysed by cystathionine beta-synthase: CCM_08097.
L-Serine <=> 5,10-Methylenetetrahydromethanopterin. L-Serine + 5,6,7,8-Tetrahydromethanopterin <=> 5,10-Methylenetetrahydromethanopterin + Glycine + H2O (R09099, EC 2.1.2.1). Catalysed by glycine hydroxymethyltransferase: CCM_00764, CCM_01317.
UDP-N-acetyl-alpha-D-glucosamine <=> Chitin. UDP-N-acetyl-alpha-D-glucosamine + Chitin <=> UDP + Chitin (R02335, EC 2.4.1.16). Catalysed by chitin synthase: CCM_00447, CCM_01980, CCM_02953, CCM_02965, CCM_02966, CCM_06973, CCM_08096, CCM_08511.
Chitin <=> N-Acetyl-D-glucosamine. Chitin + H2O <=> N-Acetyl-D-glucosamine + Chitin (R01206, EC 3.2.1.14, 3.2.1.231). Catalysed by chitinase: CCM_00318, CCM_00485, CCM_03279, CCM_03587, CCM_03652, CCM_04817, CCM_05688, CCM_06535, CCM_07471, CCM_08172, CCM_08231, CCM_08916, CCM_09127, CCM_09128; exo-chitodextrinase (reducing end): CCM_06071.
Chitosan <=> D-Glucosaminide. Chitosan + H2O <=> D-Glucosaminide + Chitosan (R02833, EC 3.2.1.132). Catalysed by chitosanase: CCM_09571.
Chitin <=> Chitobiose. Chitin + H2O <=> Chitobiose + Chitin (R02334, EC 3.2.1.14). Catalysed by chitinase: CCM_00318, CCM_00485, CCM_03279, CCM_03587, CCM_03652, CCM_04817, CCM_05688, CCM_06535, CCM_07471, CCM_08172, CCM_08231, CCM_08916, CCM_09127, CCM_09128.
Chitobiose <=> N-Acetyl-D-glucosamine. Chitobiose + H2O <=> 2 N-Acetyl-D-glucosamine (R00022, EC 3.2.1.52). Catalysed by beta-N-acetylhexosaminidase: CCM_04621, CCM_08713; hexosaminidase: CCM_03481, CCM_08995, CCM_09240.
Uroporphyrinogen I <=> Coproporphyrinogen I. Uroporphyrinogen I <=> Coproporphyrinogen I + 4 CO2 (R04972, EC 4.1.1.37). Catalysed by uroporphyrinogen decarboxylase: CCM_06673.
Heme <=> Cytochrome c. Cytochrome c <=> Apocytochrome c + Heme (R02480, EC 4.4.1.17). Catalysed by cytochrome c heme-lyase: CCM_04455, CCM_08580.
Heme <=> Heme O. Heme + H2O + trans,trans-Farnesyl diphosphate <=> Heme O + Diphosphate (R07411, EC 2.5.1.141). Catalysed by heme o synthase: CCM_08191.
Heme O <=> Heme A. Heme O + H2O + 2 Acceptor <=> Heme A + 2 Reduced acceptor (R07412, EC 1.17.99.9). Catalysed by heme a synthase: CCM_05057.
L-Proline <=> Hydroxyproline. L-Proline + 2-Oxoglutarate + Oxygen <=> Hydroxyproline + Succinate + CO2 (R01252, EC 1.14.11.2). Catalysed by prolyl 4-hydroxylase: CCM_06081.
Hydroxyproline <=> L-1-Pyrroline-3-hydroxy-5-carboxylate. Hydroxyproline + NAD+ <=> L-1-Pyrroline-3-hydroxy-5-carboxylate + NADH + H+ (R03291, EC 1.5.1.2). Catalysed by pyrroline-5-carboxylate reductase: CCM_01522.
Hydroxyproline <=> L-1-Pyrroline-3-hydroxy-5-carboxylate. Hydroxyproline + NADP+ <=> L-1-Pyrroline-3-hydroxy-5-carboxylate + NADPH + H+ (R03293, EC 1.5.1.2). Catalysed by pyrroline-5-carboxylate reductase: CCM_01522.
alpha-D-Ribose 1-phosphate <=> D-Ribose 5-phosphate (R01057, EC 5.4.2.2). Catalysed by phosphoglucomutase: CCM_02278.
UMP <=> UTP. UTP + H2O <=> UMP + Diphosphate (R00662, EC 3.6.1.-). Catalysed by nucleoside triphosphate pyrophosphatase: CCM_00107.
UMP <=> Uracil. UMP + Diphosphate <=> Uracil + 5-Phospho-alpha-D-ribose 1-diphosphate (R00966, EC 2.4.2.9). Catalysed by uracil phosphoribosyltransferase: CCM_02534, CCM_03945.
UMP <=> Uridine. UTP + Uridine <=> UDP + UMP (R00967). Catalysed by uridine kinase: CCM_00401.
